Inositol phosphate metabolism in Streptomyces coelicolor (strain ATCC BAA-471 / A3(2) / M145)
Subsystem of Path2Models BMID000000140248, a genome-scale metabolic model of Streptomyces coelicolor (strain ATCC BAA-471 / A3(2) / M145). It holds 17 reactions and 21 genes.
The model assigns no subsystems; reactions are grouped by the KEGG pathway of their KEGG reaction, so a group may be only a fragment of its pathway. Arrows are two-way because the pipeline did not curate directions.

1. D-glyceraldehyde-3-phosphate aldose-ketose-isomerase (MNXR5115_i), EC 5.3.1.1
   glycerone phosphate <=> D-glyceraldehyde 3-phosphate  (intracellular)
   Genes: SCO0578 or SCO1945 or MetaCyc_SCO0578_MONOMER or MetaCyc_SCO1945_MONOMER

2. 1D-myo-inositol-3-phosphate lyase (isomerizing) (MNXR60386_i), EC 5.5.1.4
   beta-D-glucose 6-phosphate(2-) <=> 1D-myo-inositol 3-phosphate(2-)  (intracellular)
   Genes: SCO3243 or SCO3899 or SCO6573 or MetaCyc_SCO3243_MONOMER or MetaCyc_SCO3899_MONOMER

3. 1D-myo-Inositol 3-phosphate phosphohydrolase (MNXR3546_i), EC 3.1.3.25
   H2O + 1D-myo-inositol 3-phosphate(2-) <=> myo-inositol + phosphate  (intracellular)
   Genes: SCO5860 or MetaCyc_SCO6445_MONOMER

4. myo-Inositol:NAD+ 2-oxidoreductase (MNXR3109_i), EC 1.1.1.18
   H(+) + NADH(2-) + 2,4,6/3,5-pentahydroxycyclohexanone <=> myo-inositol + NAD(+)  (intracellular)
   Genes: SCO6255 or SCO6984 or SCO7254

5. 1D-myo-Inositol 4-phosphate phosphohydrolase (MNXR3547_i), EC 3.1.3.25
   H2O + 1D-myo-inositol 4-phosphate(2-) <=> myo-inositol + phosphate  (intracellular)
   Genes: SCO5860

6. 1D-myo-Inositol 1-phosphate phosphohydrolase (MNXR3542_i), EC 3.1.3.25
   H2O + 1D-myo-inositol 1-phosphate(2-) <=> myo-inositol + phosphate  (intracellular)
   Genes: SCO5860

7. CDP-diacylglycerol:myo-inositol 3-phosphatidyltransferase (MNXR8432_i), EC 2.7.8.11
   H(+) + CMP + a 1-phosphatidyl-1D-myo-inositol <=> myo-inositol + a CDP-diacylglycerol  (intracellular)

8. 3-Oxopropanoate:NAD+ oxidoreductase (decarboxylating, CoA-acetylating) (MNXR3607_i), EC 1.2.1.-, 1.2.1.18, 1.2.1.27
   CoA + 3-oxopropanoate + NAD(+) <=> NADH(2-) + CO(2) + acetyl-CoA(4-)  (intracellular)
   Genes: SCO2726

9. 3-Oxopropanoate:NADP+ oxidoreductase (decarboxylating, CoA-acetylating) (MNXR5704_i), EC 1.2.1.-, 1.2.1.18
   CO(2) + acetyl-CoA(4-) + NADPH <=> CoA + 3-oxopropanoate + NADP(+)  (intracellular)
   Genes: SCO2726

10. 2-Deoxy-5-keto-D-gluconic acid 6-phosphate Dihydroxyacetone phosphate-lyase (MNXR7164_i), EC 4.1.2.13, 4.1.2.29
   3-oxopropanoate + glycerone phosphate <=> 6-phosphonato-5-dehydro-2-deoxy-D-gluconate(3-)  (intracellular)

11. ATP:5-dehydro-2-deoxy-D-gluconate 6-phosphotransferase (MNXR8291_i), EC 2.7.1.92
   H(+) + 6-phosphonato-5-dehydro-2-deoxy-D-gluconate(3-) + ADP <=> 5-dehydro-2-deoxy-D-gluconate + ATP  (intracellular)
   Genes: SCO6978

12. 5-Deoxy-glucuranate isomerase (MNXR18179_i), EC 5.3.1.-, 5.3.1.n1
   5-dehydro-2-deoxy-D-gluconate <=> 5-deoxy-D-glucuronate  (intracellular)
   Genes: SCO6976

13. 3D-(3,5/4)-Trihydroxycyclohexane-1,2-dione acylhydrolase (decyclizing) (MNXR60863_i), EC 3.7.1.-, 3.7.1.n2
   H(+) + 3D-3,5/4-trihydroxycyclohexane-1,2-dione + H2O <=> H(+) + 5-deoxy-D-glucuronate  (intracellular)
   Genes: SCO6975

14. D-chiro-inositol:NAD+ oxidoreductase (MNXR36685_i), EC 1.1.1.18, 1.1.1.n6
   H(+) + NADH(2-) + 2D-2,3,5/4,6-pentahydroxycyclohexanone <=> 1D-chiro-inositol + NAD(+)  (intracellular)
   Genes: SCO6255 or SCO6984 or SCO7254

15. myo-Inositol-hexakisphosphate 3-phosphohydrolase (MNXR6355_i), EC 3.1.3.62, 3.1.3.8
   H2O + 1D-myo-inositol hexakisphosphate <=> 1D-myo-inositol 1,2,4,5,6-pentakisphosphate(10-) + phosphate  (intracellular)
   Genes: SCO7697

16. 1-Phosphatidyl-D-myo-inositol inositolphosphohydrolase (MNXR15313_i), EC 3.1.4.3, 4.6.1.13
   H2O + a 1-phosphatidyl-1D-myo-inositol <=> 1,2-diacyl-sn-glycerol + 1D-myo-inositol 1-phosphate(2-)  (intracellular)
   Genes: SCO6691

17. 2,4,6/3,5-Pentahydroxycyclohexanone hydro-lyase (MNXR57735_i), EC 4.2.1.44
   H(+) + 3D-3,5/4-trihydroxycyclohexane-1,2-dione + H2O <=> 2,4,6/3,5-pentahydroxycyclohexanone  (intracellular)
   Genes: SCO6982